Valine  Leucine  and Isoleucine Metabolism in Yarrowia lipolytica CLIB122
Subsystem of Kavšček2015 - Genome-scale metabolic model of Yarrowia lipolytica (iMK735) (27410/group-assingment-team-10), a genome-scale metabolic model of Yarrowia lipolytica CLIB122. It holds 24 reactions and 12 genes.

1. 2 aceto 2 hydroxybutanoate synthase mitochondrial (ACHBSm), EC 2.2.1.6
   2 Oxobutanoate + H + Pyruvate → S 2 Aceto 2 hydroxybutanoate + CO2  (mitochondria)
   Genes: YALI0C09636g and YALI0C00253g

2. ketol acid reductoisomerase 2 Aceto 2 hydroxybutanoate mitochondrial (KARA2im), EC 1.1.1.86
   S 2 Aceto 2 hydroxybutanoate + H + Nicotinamide adenine dinucleotide phosphate reduced → R 2 3 Dihydroxy 3 methylpentanoate + NADP+  (mitochondria)
   Genes: YALI0D03135g

3. dihydroxy acid dehydratase 2 3 dihydroxy 3 methylpentanoate mitochondrial (DHAD2m), EC 4.2.1.9
   R 2 3 Dihydroxy 3 methylpentanoate → S 3 Methyl 2 oxopentanoate + H2O  (mitochondria)
   Genes: YALI0C23408g

4. isoleucine transaminase mitochondrial (ILETAm), EC 2.6.1.42
   2 Oxoglutarate + L Isoleucine ⇌ S 3 Methyl 2 oxopentanoate + L Glutamate  (mitochondria)
   Genes: YALI0D01265g

5. leucine transaminase mitochondrial (LEUTAm), EC 2.6.1.42
   2 Oxoglutarate + L Leucine ⇌ 4 Methyl 2 oxopentanoate + L Glutamate  (mitochondria)
   Genes: YALI0D01265g

6. acetolactate synthase mitochondrial (ACLSm), EC 2.2.1.6
   H + 2 Pyruvate → S 2 Acetolactate + CO2  (mitochondria)
   Genes: YALI0C09636g and YALI0C00253g

7. acetohydroxy acid isomeroreductase mitochondrial (KARA1im), EC 1.1.1.86
   S 2 Acetolactate + H + Nicotinamide adenine dinucleotide phosphate reduced → R 2 3 Dihydroxy 3 methylbutanoate + NADP+  (mitochondria)
   Genes: YALI0D03135g

8. dihydroxy acid dehydratase 2 3 dihydroxy 3 methylbutanoate mitochondrial (DHAD1m), EC 4.2.1.9
   R 2 3 Dihydroxy 3 methylbutanoate → 3 Methyl 2 oxobutanoate + H2O  (mitochondria)
   Genes: YALI0C23408g

9. 2 isopropylmalate synthase mitochondrial (IPPSm), EC 2.3.3.13
   3 Methyl 2 oxobutanoate + Acetyl CoA + H2O → 3 Carboxy 3 hydroxy 4 methylpentanoate + CoA + H  (mitochondria)
   Genes: YALI0B07447g

10. isoleucine transaminase (ILETA), EC 2.6.1.42
   2 Oxoglutarate + L Isoleucine ⇌ S 3 Methyl 2 oxopentanoate + L Glutamate  (cytosol)
   Genes: YALI0D01265g

11. leucine transaminase (LEUTA), EC 2.6.1.42
   2 Oxoglutarate + L Leucine ⇌ 4 Methyl 2 oxopentanoate + L Glutamate  (cytosol)
   Genes: YALI0D01265g

12. valine transaminase (VALTA), EC 2.6.1.42
   2 Oxoglutarate + L Valine ⇌ 3 Methyl 2 oxobutanoate + L Glutamate  (cytosol)
   Genes: YALI0D01265g

13. 2 isopropylmalate synthase (IPPS), EC 2.3.3.13
   3 Methyl 2 oxobutanoate + Acetyl CoA + H2O → 3 Carboxy 3 hydroxy 4 methylpentanoate + CoA + H  (cytosol)
   Genes: YALI0B07447g

14. 2 isopropylmalate hydratase (IPPMIb), EC 4.2.1.33
   2 Isopropylmaleate + H2O ⇌ 3 Carboxy 3 hydroxy 4 methylpentanoate  (cytosol)
   Genes: YALI0B01364g

15. Isoleucyl tRNA synthetase (ILETRS), EC 6.1.1.5
   ATP + L Isoleucine + tRNA Ile R → AMP + L Isoleucyl tRNA Ile + Diphosphate  (cytosol)
   Genes: YALI0C10780g and YALI0A00264g

16. isoleucyl tRNA synthetase mitochondrial (ILETRSm), EC 6.1.1.5
   ATP + L Isoleucine + tRNA Ile R → AMP + L Isoleucyl tRNA Ile + Diphosphate  (mitochondria)
   Genes: YALI0C10780g and YALI0A00264g

17. 3 isopropylmalate dehydrogenase (IPMD), EC 1.1.1.85
   3 Carboxy 2 hydroxy 4 methylpentanoate + NAD+ → 3 Carboxy 4 methyl 2 oxopentanoate + H + Nicotinamide adenine dinucleotide reduced  (cytosol)

18. 2 Oxo 4 methyl 3 carboxypentanoate decarboxylation (OMCDC), EC 2.6.1.42
   3 Carboxy 4 methyl 2 oxopentanoate + H → 4 Methyl 2 oxopentanoate + CO2  (cytosol)
   Genes: YALI0D01265g

19. 3 isopropylmalate dehydratase (IPPMIa), EC 4.2.1.33
   3 Carboxy 2 hydroxy 4 methylpentanoate ⇌ 2 Isopropylmaleate + H2O  (cytosol)
   Genes: YALI0B01364g

20. Leucyl tRNA synthetase (LEUTRS), EC 6.1.1.4
   ATP + L Leucine + tRNA Leu R → AMP + L Leucyl tRNA Leu + Diphosphate  (cytosol)
   Genes: YALI0F02299g or YALI0E24607g

21. leucyl tRNA synthetase mitochondrial (LEUTRSm), EC 6.1.1.4
   ATP + L Leucine + tRNA Leu R → AMP + L Leucyl tRNA Leu + Diphosphate  (mitochondria)
   Genes: YALI0F02299g or YALI0E24607g

22. 2 oxo 4 methyl 3 carboxypentanoate decarboxylation (OMCDCm), EC 2.6.1.42
   3 Carboxy 4 methyl 2 oxopentanoate + H → 4 Methyl 2 oxopentanoate + CO2  (mitochondria)
   Genes: YALI0D01265g

23. Valyl tRNA synthetase (VALTRS), EC 6.1.1.9
   ATP + tRNA Val R + L Valine → AMP + Diphosphate + L Valyl tRNA Val  (cytosol)
   Genes: YALI0F20218g

24. valyl tRNA synthetase mitochondrial (VALTRSm), EC 6.1.1.9
   ATP + tRNA Val R + L Valine → AMP + Diphosphate + L Valyl tRNA Val  (mitochondria)
   Genes: YALI0F20218g

Genes: YALI0C09636g, YALI0C00253g, YALI0C23408g, YALI0D01265g, YALI0C10780g, YALI0A00264g, YALI0B01364g, YALI0B07447g, YALI0D03135g, YALI0F02299g, YALI0E24607g, YALI0F20218g